Pathway: 2-Oxocarboxylic acid metabolism - Candidatus Izimoplasma sp. HR1
KEGG pathway mbj01210
Organism: Candidatus Izimoplasma sp. HR1 (Prokaryotes > Bacteria > Mycoplasmatota > Izemoplasma)
Derived from the reference map by orthology, which does not show that the pathway is active here.
Class: Pathway map

2-Oxocarboxylic acids, also called 2-oxo acids and alpha-keto acids, are the most elementary set of metabolites that includes pyruvate (2-oxopropanoate), 2-oxobutanoate, oxaloacetate (2-oxosuccinate) and 2-oxoglutarate. This diagram illustrates the architecture of chain extension and modification reaction modules for 2-oxocarboxylic acids. The chain extension module RM001 is a tricarboxylic pathway where acetyl-CoA derived carbon is used to extend the chain length by one. The chain modification modules RM002 (including RM032) and RM033, together with a reductive amination step (RC00006 or RC00036), generate basic and branched-chain amino acids, respectively. The modification module RM030 is used in the biosynthesis of glucosinolates, a class of plant secondary metabolites, for conversion to oxime followed by addition of thio-glucose moiety. Furthermore, the chain extension from 2-oxoadipate to 2-oxosuberate is followed by coenzyme B biosynthesis in methonogenic archaea.

Pyruvate oxidation, pyruvate => acetyl-CoA (module M00307, complete in this genome):
1) Pyruvate + Thiamin diphosphate => 2-(alpha-Hydroxyethyl)thiamine diphosphate. Reaction R00014. No gene is listed for this step.
2) 2-(alpha-Hydroxyethyl)thiamine diphosphate + Enzyme N6-(lipoyl)lysine => [Dihydrolipoyllysine-residue acetyltransferase] S-acetyldihydrolipoyllysine + Thiamin diphosphate. Reaction R03270. No gene is listed for this step.
3) [Dihydrolipoyllysine-residue acetyltransferase] S-acetyldihydrolipoyllysine => Acetyl-CoA + Enzyme N6-(dihydrolipoyl)lysine. Reaction R02569. No gene is listed for this step.
Alternative to steps 1-3: Pyruvate => Acetyl-CoA. Pyruvate + CoA + NAD+ <=> Acetyl-CoA + CO2 + NADH + H+ (R00209, EC 1.2.1.104). Catalysed by dihydrolipoyl dehydrogenase: pdhD (KQ51_01100). Alternatively: 2 Reduced ferredoxin + Acetyl-CoA + CO2 + 2 H+ <=> 2 Oxidized ferredoxin + Pyruvate + CoA (R01196, EC 1.2.7.1, 1.2.7.11). Catalysed by 2-oxoglutarate/2-oxoacid ferredoxin oxidoreductase subunit alpha: padG (KQ51_00901); 2-oxoglutarate/2-oxoacid ferredoxin oxidoreductase subunit beta: korB (KQ51_00902); pyruvate-ferredoxin/flavodoxin oxidoreductase: nifJ (KQ51_00808). Alternatively: Pyruvate + CoA + Oxidized flavodoxin <=> Acetyl-CoA + CO2 + Reduced flavodoxin (R10866, EC 1.2.8.1). Catalysed by pyruvate-ferredoxin/flavodoxin oxidoreductase: nifJ.
4) Enzyme N6-(dihydrolipoyl)lysine => Enzyme N6-(lipoyl)lysine. Enzyme N6-(dihydrolipoyl)lysine + NAD+ <=> Enzyme N6-(lipoyl)lysine + NADH + H+ (R07618, EC 1.8.1.4). Catalysed by dihydrolipoyl dehydrogenase: pdhD.

Further reactions:
3-Methyl-2-oxobutanoic acid <=> L-Valine. L-Valine + 2-Oxoglutarate <=> 3-Methyl-2-oxobutanoic acid + L-Glutamate (R01214, EC 2.6.1.42). Catalysed by branched-chain amino acid aminotransferase: ilvE (KQ51_01038).
(S)-3-Methyl-2-oxopentanoic acid <=> L-Isoleucine. L-Isoleucine + 2-Oxoglutarate <=> (S)-3-Methyl-2-oxopentanoic acid + L-Glutamate (R02199, EC 2.6.1.42). Catalysed by branched-chain amino acid aminotransferase: ilvE.
Links 2-Oxoglutarate + L-Phenylalanine and L-Glutamate + Phenylpyruvate. L-Phenylalanine + 2-Oxoglutarate <=> Phenylpyruvate + L-Glutamate (R00694, EC 2.6.1.1). Catalysed by aspartate aminotransferase: aruH (KQ51_01034).
Links 2-Oxoglutarate + L-Tyrosine and L-Glutamate + 3-(4-Hydroxyphenyl)pyruvate. L-Tyrosine + 2-Oxoglutarate <=> 3-(4-Hydroxyphenyl)pyruvate + L-Glutamate (R00734, EC 2.6.1.1). Catalysed by aspartate aminotransferase: aruH.
2-Oxoglutarate => Succinyl-CoA. 2 Reduced ferredoxin + Succinyl-CoA + CO2 + 2 H+ <=> 2 Oxidized ferredoxin + 2-Oxoglutarate + CoA (R01197, EC 1.2.7.11, 1.2.7.3). Catalysed by 2-oxoglutarate/2-oxoacid ferredoxin oxidoreductase subunit alpha: padG; 2-oxoglutarate/2-oxoacid ferredoxin oxidoreductase subunit beta: korB; 2-oxoglutarate ferredoxin oxidoreductase subunit delta: ndhI_1 (KQ51_00900); 2-oxoglutarate ferredoxin oxidoreductase subunit gamma: porC (KQ51_00903).
2-Oxoglutarate => Succinyl-CoA. 2-Oxoglutarate + CoA + NAD+ <=> Succinyl-CoA + CO2 + NADH + H+ (R08549, EC 1.2.1.105). Catalysed by dihydrolipoyl dehydrogenase: pdhD.
2-Oxoadipate => Glutaryl-CoA. 2-Oxoadipate + CoA + NAD+ <=> Glutaryl-CoA + CO2 + NADH + H+ (R01933, EC 1.2.1.-). Catalysed by dihydrolipoyl dehydrogenase: pdhD.
3-Methyl-2-oxobutanoic acid => 2-Methylpropanoyl-CoA. 3-Methyl-2-oxobutanoic acid + CoA + NAD+ <=> 2-Methylpropanoyl-CoA + CO2 + NADH + H+ (R01210, EC 1.2.1.25). Catalysed by dihydrolipoyl dehydrogenase: pdhD.
2-Oxobutanoate <=> (S)-2-Aminobutanoate. (S)-2-Aminobutanoate + 2-Oxoglutarate <=> 2-Oxobutanoate + L-Glutamate (R10991, EC 2.6.1.42). Catalysed by branched-chain amino acid aminotransferase: ilvE.
(S)-3-Methyl-2-oxopentanoic acid => (S)-2-Methylbutanoyl-CoA. (S)-3-Methyl-2-oxopentanoic acid + CoA + NAD+ <=> (S)-2-Methylbutanoyl-CoA + CO2 + NADH + H+ (R03171, EC 1.2.1.25). Catalysed by dihydrolipoyl dehydrogenase: pdhD.
Oxaloacetate <=> L-Aspartate. L-Aspartate + 2-Oxoglutarate <=> Oxaloacetate + L-Glutamate (R00355, EC 2.6.1.1). Catalysed by aspartate aminotransferase: aruH.
4-Methyl-2-oxopentanoate <=> L-Leucine. L-Leucine + 2-Oxoglutarate <=> 4-Methyl-2-oxopentanoate + L-Glutamate (R01090, EC 2.6.1.42). Catalysed by branched-chain amino acid aminotransferase: ilvE.
4-Methyl-2-oxopentanoate => 3-Methylbutanoyl-CoA. 4-Methyl-2-oxopentanoate + CoA + NAD+ <=> 3-Methylbutanoyl-CoA + CO2 + NADH + H+ (R01651, EC 1.2.1.25). Catalysed by dihydrolipoyl dehydrogenase: pdhD.
Links 2-Oxo-5-methylthiopentanoic acid and Homomethionine. 2-Oxo-5-methylthiopentanoic acid + L-Amino acid <=> Homomethionine + 2-Oxo acid (R08622, EC 2.6.1.-). Catalysed by branched-chain amino acid aminotransferase: ilvE.
Links 2-Oxo-6-methylthiohexanoic acid and Dihomomethionine. 2-Oxo-6-methylthiohexanoic acid + L-Amino acid <=> Dihomomethionine + 2-Oxo acid (R08626, EC 2.6.1.-). Catalysed by branched-chain amino acid aminotransferase: ilvE.

Modules complete in this genome:
Pyruvate oxidation, pyruvate => acetyl-CoA (M00307)
